One subsystem of SRR9275541.asm1 (Gibbons-Lab/2021_microbiome_course_data), a genome-scale metabolic model of an organism or community that the file does not name: 7 reactions and 5 genes.
The model file names no subsystems; reactions are grouped by the subsystem or pathway that their identifiers have in BiGG, VMH, KEGG or MetaCyc, so a group may be only a fragment of its pathway.

- Adenosyl-cobyric acid + 1-Aminopropan-2-ol + ATP -> Adenosyl cobinamide + ADP + H+ + Phosphate in the cytosol. Adenosylcobinamide-phosphate synthase (EC 6.3.1.10), encoded by k141_7_13 or (k141_159_217 and k141_7_13).
- Adenosyl-cobyric acid + D-1-Aminopropan-2-ol O-phosphate + ATP -> Adenosyl cobinamide phosphate + ADP + H+ + Phosphate in the cytosol. Adenosylcobinamide-phosphate synthase (EC 6.3.1.10), encoded by k141_7_13 or (k141_159_217 and k141_7_13).
- 4-Amino-5-hydroxymethyl-2-methylpyrimidine + CTP -> 4-Amino-2-methyl-5-phosphomethylpyrimidine + CDP + H+ in the cytosol. Hydroxymethylpyrimidine kinase (CTP), encoded by k141_158_152.
- 4-Amino-5-hydroxymethyl-2-methylpyrimidine + UTP -> 4-Amino-2-methyl-5-phosphomethylpyrimidine + H+ + UDP in the cytosol. Hydroxymethylpyrimidine kinase (UTP), encoded by k141_158_152.
- 4-Amino-5-hydroxymethyl-2-methylpyrimidine + GTP -> 4-Amino-2-methyl-5-phosphomethylpyrimidine + GDP + H+ in the cytosol. Hydroxymethylpyrimidine kinase (GTP), encoded by k141_158_152.
- FADH2 + H+ + 5,10-Methylenetetrahydrofolate -> 5-Methyltetrahydrofolate + FAD in the cytosol. 5,10-methylenetetrahydrofolate reductase (FADH2) (EC 1.7.99.5), encoded by k141_153_65.
- D-4'-Phosphopantothenate + CTP + L-Cysteine -> N-((R)-4-Phosphopantothenoyl)-L-cysteine + CDP + H+ + Phosphate in the cytosol. Phosphopantothenate-cysteine ligase (EC 6.3.2.5), encoded by k141_105_67.

Genes: k141_7_13, k141_159_217, k141_158_152, k141_153_65, k141_105_67

Subsystem: Vitamins and Cofactor Biosynthesis